ecModel_batch (SysBioChalmers/EnzymeConstrained_humanModels): Transport reactions (part 10 of 15)
Organism: Homo sapiens
3405 reactions and 360 genes.

2030. (reversible) (No1)
   1.0522e-06 prot_Q13232 [extracellular] + pmet_HMR_4908_REV [peroxisome] => ADP [cytosol] + ATP [peroxisome]
   Genes: NME3

2031. (reversible) (No2)
   1.0522e-06 prot_O00746 [extracellular] + pmet_HMR_4908_REV [peroxisome] => ADP [cytosol] + ATP [peroxisome]
   Genes: NME4

2032. (reversible) (No3)
   1.0522e-06 prot_P56597 [extracellular] + pmet_HMR_4908_REV [peroxisome] => ADP [cytosol] + ATP [peroxisome]
   Genes: NME5

2033. (reversible) (No4)
   1.0522e-06 prot_Q9Y5B8 [extracellular] + pmet_HMR_4908_REV [peroxisome] => ADP [cytosol] + ATP [peroxisome]
   Genes: NME7

2034. (reversible) (No5)
   1.0522e-06 prot_Q5TCS8 [extracellular] + pmet_HMR_4908_REV [peroxisome] => ADP [cytosol] + ATP [peroxisome]
   Genes: AK9

2035. (reversible) (No6)
   1.0522e-06 prot_O75414 [extracellular] + pmet_HMR_4908_REV [peroxisome] => ADP [cytosol] + ATP [peroxisome]
   Genes: NME6

2036. (reversible) (No7)
   1.0522e-06 prot_P15531 [extracellular] + pmet_HMR_4908_REV [peroxisome] => ADP [cytosol] + ATP [peroxisome]
   Genes: NME1

2037. (reversible) (No8)
   1.0522e-06 prot_P22392 [extracellular] + pmet_HMR_4908_REV [peroxisome] => ADP [cytosol] + ATP [peroxisome]
   Genes: NME2

2038. HMR_1622
   3alpha,7alpha,12alpha-trihydroxy-5beta-cholestanate [cytosol] + ATP [cytosol] + H2O [cytosol] => 3alpha,7alpha,12alpha-trihydroxy-5beta-cholestanate [peroxisome] + ADP [cytosol] + Pi [cytosol]
   Genes: ABCD3

2039. HMR_1656
   choloyl-CoA [cytosol] => choloyl-CoA [peroxisome]

2040. (reversible)
   choloyl-CoA [peroxisome] => choloyl-CoA [cytosol]

2041. HMR 7758
   choloyl-CoA [cytosol] + H+ [inner mitochondria] => choloyl-CoA [mitochondria] + H+ [mitochondria]
   Genes: DBI

2042. ATP-Binding Cassette (ABC) Tcdb:3.A.1.203.3
   ATP [cytosol] + choloyl-CoA [cytosol] + H2O [cytosol] => ADP [cytosol] + choloyl-CoA [peroxisome] + H+ [cytosol] + Pi [cytosol]
   Genes: ABCD1

2043. HMR_1679
   5beta-cholestane-3alpha,7alpha-diol [cytosol] => 5beta-cholestane-3alpha,7alpha-diol [mitochondria]

2044. (reversible)
   5beta-cholestane-3alpha,7alpha-diol [mitochondria] => 5beta-cholestane-3alpha,7alpha-diol [cytosol]

2045. HMR_1695
   3alpha,7alpha-dihydroxy-5beta-cholestanate [cytosol] => 3alpha,7alpha-dihydroxy-5beta-cholestanate [endoplasmic reticulum]

2046. (reversible)
   3alpha,7alpha-dihydroxy-5beta-cholestanate [endoplasmic reticulum] => 3alpha,7alpha-dihydroxy-5beta-cholestanate [cytosol]

2047. HMR_1696
   3alpha,7alpha-dihydroxy-5beta-cholestanate [cytosol] + ATP [cytosol] + H2O [cytosol] => 3alpha,7alpha-dihydroxy-5beta-cholestanate [peroxisome] + ADP [cytosol] + Pi [cytosol]
   Genes: ABCD3

2048. ATP-Binding Cassette (ABC) Tcdb:3.A.1.203.1
   3alpha,7alpha-dihydroxy-5beta-cholestanate [cytosol] + ATP [cytosol] + H2O [cytosol] => 3alpha,7alpha-dihydroxy-5beta-cholestanate [peroxisome] + ADP [cytosol] + H+ [cytosol] + Pi [cytosol]
   Genes: ABCD3

2049. (arm)
   3alpha,7alpha-dihydroxy-5beta-cholestanate => pmet_HMR_1694  (cytosol)
   Genes: ACAA1 or HADHB or ACAA2

2050. (No1)
   1.8769e-05 prot_P09110 [extracellular] + pmet_HMR_1694 [cytosol] => 3alpha,7alpha-dihydroxy-5beta-cholestanate [mitochondria]
   Genes: ACAA1

2051. (reversible) (arm)
   3alpha,7alpha-dihydroxy-5beta-cholestanate => pmet_HMR_1694_REV  (mitochondria)
   Genes: ACAA1 or HADHB or ACAA2

2052. (reversible) (No1)
   1.8769e-05 prot_P09110 [extracellular] + pmet_HMR_1694_REV [mitochondria] => 3alpha,7alpha-dihydroxy-5beta-cholestanate [cytosol]
   Genes: ACAA1

2053. (reversible) (No2)
   1.8769e-05 prot_P55084 [extracellular] + pmet_HMR_1694_REV [mitochondria] => 3alpha,7alpha-dihydroxy-5beta-cholestanate [cytosol]
   Genes: HADHB

2054. (reversible) (No3)
   1.8769e-05 prot_P42765 [extracellular] + pmet_HMR_1694_REV [mitochondria] => 3alpha,7alpha-dihydroxy-5beta-cholestanate [cytosol]
   Genes: ACAA2

2055. (No2)
   1.8769e-05 prot_P55084 [extracellular] + pmet_HMR_1694 [cytosol] => 3alpha,7alpha-dihydroxy-5beta-cholestanate [mitochondria]
   Genes: HADHB

2056. (No3)
   1.8769e-05 prot_P42765 [extracellular] + pmet_HMR_1694 [cytosol] => 3alpha,7alpha-dihydroxy-5beta-cholestanate [mitochondria]
   Genes: ACAA2

2057. HMR 1764
   27-hydroxycholesterol [cytosol] => 27-hydroxycholesterol [mitochondria]

2058. (reversible)
   27-hydroxycholesterol [mitochondria] => 27-hydroxycholesterol [cytosol]

2059. HMR_1895
   ATP [endoplasmic reticulum] + bilirubin-bisglucuronoside [endoplasmic reticulum] + H2O [endoplasmic reticulum] => ADP [endoplasmic reticulum] + bilirubin-bisglucuronoside [extracellular] + Pi [endoplasmic reticulum]
   Genes: ABCC2 or ABCC1

2060. HMR 1897
   ATP [endoplasmic reticulum] + bilirubin-monoglucuronoside [endoplasmic reticulum] + H2O [endoplasmic reticulum] => ADP [endoplasmic reticulum] + bilirubin-monoglucuronoside [extracellular] + Pi [endoplasmic reticulum]
   Genes: ABCC2 or ABCC1

2061. HMR 0194
   ATP [cytosol] + H2O [cytosol] + tridecylic acid [cytosol] => ADP [cytosol] + Pi [cytosol] + tridecylic acid [extracellular]
   Genes: ABCA1

2062. (arm)
   tridecylic acid => pmet_HMR_0191  (extracellular)
   Genes: FABP3 or SLC27A1 or SLC27A3 or FABP7 or FABP5 or SLC27A4

2063. (No1)
   4.6296e-05 prot_P05413 [extracellular] + pmet_HMR_0191 [extracellular] => tridecylic acid [cytosol]
   Genes: FABP3

2064. (No2)
   4.6296e-05 prot_Q6PCB7 [extracellular] + pmet_HMR_0191 [extracellular] => tridecylic acid [cytosol]
   Genes: SLC27A1

2065. (No3)
   4.6296e-05 prot_Q5K4L6 [extracellular] + pmet_HMR_0191 [extracellular] => tridecylic acid [cytosol]
   Genes: SLC27A3

2066. (No4)
   4.6296e-05 prot_O15540 [extracellular] + pmet_HMR_0191 [extracellular] => tridecylic acid [cytosol]
   Genes: FABP7

2067. (No5)
   4.6296e-05 prot_Q01469 [extracellular] + pmet_HMR_0191 [extracellular] => tridecylic acid [cytosol]
   Genes: FABP5

2068. (No6)
   4.6296e-05 prot_Q6P1M0 [extracellular] + pmet_HMR_0191 [extracellular] => tridecylic acid [cytosol]
   Genes: SLC27A4

2069. HMR_0198
   ATP [cytosol] + H2O [cytosol] + myristic acid [cytosol] => ADP [cytosol] + myristic acid [extracellular] + Pi [cytosol]
   Genes: ABCA1

2070. (arm)
   myristic acid => pmet_HMR_0195  (extracellular)
   Genes: FABP3 or SLC27A1 or SLC27A3 or FABP7 or FABP5 or SLC27A4

2071. (No1)
   4.6296e-05 prot_P05413 [extracellular] + pmet_HMR_0195 [extracellular] => myristic acid [cytosol]
   Genes: FABP3

2072. ATP-Binding Cassette (ABC) Tcdb:3.A.1.211.1, EC 2.3.1.86
   ATP [cytosol] + H2O [cytosol] + myristic acid [cytosol] => ADP [cytosol] + H+ [cytosol] + myristic acid [extracellular] + Pi [cytosol]
   Genes: ABCA1

2073. (No2)
   4.6296e-05 prot_Q6PCB7 [extracellular] + pmet_HMR_0195 [extracellular] => myristic acid [cytosol]
   Genes: SLC27A1

2074. (No3)
   4.6296e-05 prot_Q5K4L6 [extracellular] + pmet_HMR_0195 [extracellular] => myristic acid [cytosol]
   Genes: SLC27A3

2075. (No4)
   4.6296e-05 prot_O15540 [extracellular] + pmet_HMR_0195 [extracellular] => myristic acid [cytosol]
   Genes: FABP7

2076. (No5)
   4.6296e-05 prot_Q01469 [extracellular] + pmet_HMR_0195 [extracellular] => myristic acid [cytosol]
   Genes: FABP5

2077. (No6)
   4.6296e-05 prot_Q6P1M0 [extracellular] + pmet_HMR_0195 [extracellular] => myristic acid [cytosol]
   Genes: SLC27A4

2078. HMR 0211
   ATP [cytosol] + H2O [cytosol] + physeteric acid [cytosol] => ADP [cytosol] + physeteric acid [extracellular] + Pi [cytosol]
   Genes: ABCA1

2079. (arm)
   physeteric acid => pmet_HMR_0208  (extracellular)
   Genes: FABP3 or SLC27A1 or SLC27A3 or FABP7 or FABP5 or SLC27A4

2080. (No1)
   4.6296e-05 prot_P05413 [extracellular] + pmet_HMR_0208 [extracellular] => physeteric acid [cytosol]
   Genes: FABP3

2081. (No2)
   4.6296e-05 prot_Q6PCB7 [extracellular] + pmet_HMR_0208 [extracellular] => physeteric acid [cytosol]
   Genes: SLC27A1

2082. (No3)
   4.6296e-05 prot_Q5K4L6 [extracellular] + pmet_HMR_0208 [extracellular] => physeteric acid [cytosol]
   Genes: SLC27A3

2083. (No4)
   4.6296e-05 prot_O15540 [extracellular] + pmet_HMR_0208 [extracellular] => physeteric acid [cytosol]
   Genes: FABP7

2084. (No5)
   4.6296e-05 prot_Q01469 [extracellular] + pmet_HMR_0208 [extracellular] => physeteric acid [cytosol]
   Genes: FABP5

2085. (No6)
   4.6296e-05 prot_Q6P1M0 [extracellular] + pmet_HMR_0208 [extracellular] => physeteric acid [cytosol]
   Genes: SLC27A4

2086. HMR 0215
   ATP [cytosol] + H2O [cytosol] + pentadecylic acid [cytosol] => ADP [cytosol] + pentadecylic acid [extracellular] + Pi [cytosol]
   Genes: ABCA1

2087. (arm)
   pentadecylic acid => pmet_HMR_0212  (extracellular)
   Genes: FABP3 or SLC27A1 or SLC27A3 or FABP7 or FABP5 or SLC27A4

2088. (No1)
   4.6296e-05 prot_P05413 [extracellular] + pmet_HMR_0212 [extracellular] => pentadecylic acid [cytosol]
   Genes: FABP3

2089. (No2)
   4.6296e-05 prot_Q6PCB7 [extracellular] + pmet_HMR_0212 [extracellular] => pentadecylic acid [cytosol]
   Genes: SLC27A1

2090. (No3)
   4.6296e-05 prot_Q5K4L6 [extracellular] + pmet_HMR_0212 [extracellular] => pentadecylic acid [cytosol]
   Genes: SLC27A3

2091. (No4)
   4.6296e-05 prot_O15540 [extracellular] + pmet_HMR_0212 [extracellular] => pentadecylic acid [cytosol]
   Genes: FABP7

2092. (No5)
   4.6296e-05 prot_Q01469 [extracellular] + pmet_HMR_0212 [extracellular] => pentadecylic acid [cytosol]
   Genes: FABP5

2093. (No6)
   4.6296e-05 prot_Q6P1M0 [extracellular] + pmet_HMR_0212 [extracellular] => pentadecylic acid [cytosol]
   Genes: SLC27A4

2094. HMR_0224
   ATP [cytosol] + H2O [cytosol] + palmitate [cytosol] => ADP [cytosol] + palmitate [extracellular] + Pi [cytosol]
   Genes: ABCA1

2095. (arm)
   palmitate => pmet_HMR_0216  (extracellular)
   Genes: FABP3 or SLC27A1 or SLC27A3 or FABP7 or FABP5 or SLC27A4

2096. (No1)
   0.010684 prot_P05413 [extracellular] + pmet_HMR_0216 [extracellular] => palmitate [cytosol]
   Genes: FABP3

2097. ATP-Binding Cassette (ABC) Tcdb:3.A.1.211.1, EC 1.3.3.6
   ATP [cytosol] + H2O [cytosol] + palmitate [cytosol] => ADP [cytosol] + H+ [cytosol] + palmitate [extracellular] + Pi [cytosol]
   Genes: ABCA1

2098. (arm)
   Na+ + palmitate => pmet_HMR_8939  (extracellular)
   Genes: SLC27A1 or SLC27A3 or SLC27A4

2099. (No1)
   0.010684 prot_Q6PCB7 [extracellular] + pmet_HMR_8939 [extracellular] => Na+ [cytosol] + palmitate [cytosol]
   Genes: SLC27A1

2100. ATP-Binding Cassette (ABC) Tcdb:3.A.1.203.3
   ATP [cytosol] + H2O [cytosol] + palmitate [cytosol] => ADP [cytosol] + H+ [cytosol] + palmitate [peroxisome] + Pi [cytosol]
   Genes: ABCD1

2101. HMR_9678
   palmitate [peroxisome] => palmitate [cytosol]

2102. (No2)
   0.010684 prot_Q5K4L6 [extracellular] + pmet_HMR_8939 [extracellular] => Na+ [cytosol] + palmitate [cytosol]
   Genes: SLC27A3

2103. (No3)
   0.010684 prot_Q6P1M0 [extracellular] + pmet_HMR_8939 [extracellular] => Na+ [cytosol] + palmitate [cytosol]
   Genes: SLC27A4

2104. Transport of Hexadecanoate (No1)
   ATP [cytosol] + CoA [cytosol] + palmitate [extracellular] + 4.6296e-05 prot_Q6P1M0 [extracellular] => AMP [cytosol] + palmitoyl-CoA [cytosol] + PPi [cytosol]
   Genes: SLC27A4

2105. Transport of Palmitoylcoa into Peroxisomes
   ATP [cytosol] + H2O [cytosol] + palmitoyl-CoA [cytosol] => ADP [cytosol] + H+ [cytosol] + palmitoyl-CoA [peroxisome] + Pi [cytosol]
   Genes: ABCD1

2106. (arm)
   ATP + H2O + palmitoyl-CoA => pmet_HMR_3011  (cytosol)
   Genes: IDH3G or PDZD4 or ABCD1 or SLC6A8 or PNCK or DUSP9 or SSR4 or SRPK3 or BCAP31 or PLXNB3 or L1CAM

2107. (No1)
   2.8058e-05 prot_P51553 [extracellular] + pmet_HMR_3011 [cytosol] => ADP [cytosol] + palmitoyl-CoA [peroxisome] + Pi [cytosol]
   Genes: IDH3G

2108. (No2)
   2.8058e-05 prot_Q76G19 [extracellular] + pmet_HMR_3011 [cytosol] => ADP [cytosol] + palmitoyl-CoA [peroxisome] + Pi [cytosol]
   Genes: PDZD4

2109. (No3)
   2.8058e-05 prot_P33897 [extracellular] + pmet_HMR_3011 [cytosol] => ADP [cytosol] + palmitoyl-CoA [peroxisome] + Pi [cytosol]
   Genes: ABCD1

2110. (No4)
   2.8058e-05 prot_P48029 [extracellular] + pmet_HMR_3011 [cytosol] => ADP [cytosol] + palmitoyl-CoA [peroxisome] + Pi [cytosol]
   Genes: SLC6A8

2111. (No5)
   2.8058e-05 prot_Q6P2M8 [extracellular] + pmet_HMR_3011 [cytosol] => ADP [cytosol] + palmitoyl-CoA [peroxisome] + Pi [cytosol]
   Genes: PNCK

2112. (No6)
   1.0767e-06 prot_Q99956 [extracellular] + pmet_HMR_3011 [cytosol] => ADP [cytosol] + palmitoyl-CoA [peroxisome] + Pi [cytosol]
   Genes: DUSP9

2113. (No7)
   2.8058e-05 prot_P51571 [extracellular] + pmet_HMR_3011 [cytosol] => ADP [cytosol] + palmitoyl-CoA [peroxisome] + Pi [cytosol]
   Genes: SSR4

2114. (No8)
   1.7361 prot_Q9UPE1 [extracellular] + pmet_HMR_3011 [cytosol] => ADP [cytosol] + palmitoyl-CoA [peroxisome] + Pi [cytosol]
   Genes: SRPK3

2115. (No9)
   2.8058e-05 prot_P51572 [extracellular] + pmet_HMR_3011 [cytosol] => ADP [cytosol] + palmitoyl-CoA [peroxisome] + Pi [cytosol]
   Genes: BCAP31

2116. (No10)
   2.8058e-05 prot_Q9ULL4 [extracellular] + pmet_HMR_3011 [cytosol] => ADP [cytosol] + palmitoyl-CoA [peroxisome] + Pi [cytosol]
   Genes: PLXNB3

2117. (No11)
   2.8058e-05 prot_P32004 [extracellular] + pmet_HMR_3011 [cytosol] => ADP [cytosol] + palmitoyl-CoA [peroxisome] + Pi [cytosol]
   Genes: L1CAM

2118. (No2)
   0.010684 prot_Q6PCB7 [extracellular] + pmet_HMR_0216 [extracellular] => palmitate [cytosol]
   Genes: SLC27A1

2119. (No3)
   0.010684 prot_Q5K4L6 [extracellular] + pmet_HMR_0216 [extracellular] => palmitate [cytosol]
   Genes: SLC27A3

2120. (No4)
   0.010684 prot_O15540 [extracellular] + pmet_HMR_0216 [extracellular] => palmitate [cytosol]
   Genes: FABP7

2121. (No5)
   0.010684 prot_Q01469 [extracellular] + pmet_HMR_0216 [extracellular] => palmitate [cytosol]
   Genes: FABP5

2122. (No6)
   0.010684 prot_Q6P1M0 [extracellular] + pmet_HMR_0216 [extracellular] => palmitate [cytosol]
   Genes: SLC27A4

2123. HMR_0231
   ATP [cytosol] + H2O [cytosol] + palmitolate [cytosol] => ADP [cytosol] + palmitolate [extracellular] + Pi [cytosol]
   Genes: ABCA1

2124. (arm)
   palmitolate => pmet_HMR_0225  (extracellular)
   Genes: FABP3 or SLC27A1 or SLC27A3 or FABP7 or FABP5 or SLC27A4

2125. (No1)
   4.6296e-05 prot_P05413 [extracellular] + pmet_HMR_0225 [extracellular] => palmitolate [cytosol]
   Genes: FABP3

2126. ATP-Binding Cassette (ABC) Tcdb:3.A.1.211.1
   ATP [cytosol] + H2O [cytosol] + palmitolate [cytosol] => ADP [cytosol] + H+ [cytosol] + palmitolate [extracellular] + Pi [cytosol]
   Genes: ABCA1

2127. Transport of Hexadecenoate (N-C16:1) via Carnitine Antiport, Mitochondrial, EC 2.7.1.91
   L-carnitine [mitochondria] + palmitolate [cytosol] => L-carnitine [cytosol] + palmitolate [mitochondria]

2128. HMR_8676
   L-carnitine [cytosol] => L-carnitine [extracellular]
   Genes: SLC22A5

2129. HMR_8677
   L-carnitine [extracellular] + Na+ [extracellular] => L-carnitine [cytosol] + Na+ [cytosol]
   Genes: SLC22A15 or SLC22A5

2130. HMR_2590
   L-carnitine [cytosol] => L-carnitine [mitochondria]
   Genes: SLC25A20 or SLC22A5

2131. (reversible) (arm)
   butyryl-CoA [cytosol] + L-carnitine [mitochondria] => pmet_HMR_0158_REV [cytosol]
   Genes: ELOVL5 or PNPLA3 or TAFAZZIN or LPCAT3 or LPGAT1 or MBOAT7 or ESCO1 or MBOAT2 or OXSM or AGPAT3 or SLC33A1 or ELOVL6 or ESCO2 or LPCAT4 or HYAL3 or ELOVL2

2132. (reversible) (No1)
   1.8519e-05 prot_Q9NYP7 [extracellular] + pmet_HMR_0158_REV [cytosol] => butyryl-CoA [mitochondria] + L-carnitine [cytosol]
   Genes: ELOVL5

2133. (arm)
   butyryl-CoA [mitochondria] + L-carnitine [cytosol] => pmet_HMR_0158 [mitochondria]
   Genes: ELOVL5 or PNPLA3 or TAFAZZIN or LPCAT3 or LPGAT1 or MBOAT7 or ESCO1 or MBOAT2 or OXSM or AGPAT3 or SLC33A1 or ELOVL6 or ESCO2 or LPCAT4 or HYAL3 or ELOVL2

2134. (No1)
   1.8519e-05 prot_Q9NYP7 [extracellular] + pmet_HMR_0158 [mitochondria] => butyryl-CoA [cytosol] + L-carnitine [mitochondria]
   Genes: ELOVL5

2135. (No2)
   3.1095e-08 prot_Q9NST1 [extracellular] + pmet_HMR_0158 [mitochondria] => butyryl-CoA [cytosol] + L-carnitine [mitochondria]
   Genes: PNPLA3

2136. (No3)
   pmet_HMR_0158 [mitochondria] + 5.0413e-07 prot_Q16635 [extracellular] => butyryl-CoA [cytosol] + L-carnitine [mitochondria]
   Genes: TAFAZZIN

2137. (No4)
   0.00038389 prot_Q6P1A2 [extracellular] + pmet_HMR_0158 [mitochondria] => butyryl-CoA [cytosol] + L-carnitine [mitochondria]
   Genes: LPCAT3

2138. (No5)
   1.8519e-05 prot_Q92604 [extracellular] + pmet_HMR_0158 [mitochondria] => butyryl-CoA [cytosol] + L-carnitine [mitochondria]
   Genes: LPGAT1

2139. (No6)
   1.8519e-05 prot_Q96N66 [extracellular] + pmet_HMR_0158 [mitochondria] => butyryl-CoA [cytosol] + L-carnitine [mitochondria]
   Genes: MBOAT7

2140. (No7)
   1.8519e-05 prot_Q5FWF5 [extracellular] + pmet_HMR_0158 [mitochondria] => butyryl-CoA [cytosol] + L-carnitine [mitochondria]
   Genes: ESCO1

2141. (No8)
   1.8519e-05 prot_Q6ZWT7 [extracellular] + pmet_HMR_0158 [mitochondria] => butyryl-CoA [cytosol] + L-carnitine [mitochondria]
   Genes: MBOAT2

2142. (No9)
   5.0413e-07 prot_Q9NWU1 [extracellular] + pmet_HMR_0158 [mitochondria] => butyryl-CoA [cytosol] + L-carnitine [mitochondria]
   Genes: OXSM

2143. (No10)
   1.8519e-05 prot_Q9NRZ7 [extracellular] + pmet_HMR_0158 [mitochondria] => butyryl-CoA [cytosol] + L-carnitine [mitochondria]
   Genes: AGPAT3

2144. (No11)
   pmet_HMR_0158 [mitochondria] + 5.0413e-07 prot_O00400 [extracellular] => butyryl-CoA [cytosol] + L-carnitine [mitochondria]
   Genes: SLC33A1

2145. (No12)
   1.8519e-05 prot_Q9H5J4 [extracellular] + pmet_HMR_0158 [mitochondria] => butyryl-CoA [cytosol] + L-carnitine [mitochondria]
   Genes: ELOVL6

2146. (No13)
   1.8519e-05 prot_Q56NI9 [extracellular] + pmet_HMR_0158 [mitochondria] => butyryl-CoA [cytosol] + L-carnitine [mitochondria]
   Genes: ESCO2

2147. (No14)
   0.00038389 prot_Q643R3 [extracellular] + pmet_HMR_0158 [mitochondria] => butyryl-CoA [cytosol] + L-carnitine [mitochondria]
   Genes: LPCAT4

2148. (No15)
   2.0966e-06 prot_O43820 [extracellular] + pmet_HMR_0158 [mitochondria] => butyryl-CoA [cytosol] + L-carnitine [mitochondria]
   Genes: HYAL3

2149. (No16)
   1.8519e-05 prot_Q9NXB9 [extracellular] + pmet_HMR_0158 [mitochondria] => butyryl-CoA [cytosol] + L-carnitine [mitochondria]
   Genes: ELOVL2

2150. HMR_3026
   L-carnitine [cytosol] => L-carnitine [peroxisome]
   Genes: SLC22A5

2151. (reversible)
   L-carnitine [peroxisome] => L-carnitine [cytosol]
   Genes: SLC22A5

2152. HMR_2777
   L-carnitine [cytosol] => L-carnitine [endoplasmic reticulum]
   Genes: SLC22A5

2153. (reversible)
   L-carnitine [endoplasmic reticulum] => L-carnitine [cytosol]
   Genes: SLC22A5

2154. Transport of Hexadecenoate (N-C16:1) via Carnitine Antiport, Mitochondrial (reversible), EC 2.7.1.91
   L-carnitine [cytosol] + palmitolate [mitochondria] => L-carnitine [mitochondria] + palmitolate [cytosol]

2155. Esterification of Butyrylcoa to Butyrylcarnitine for Transport (No1)
   butyryl-CoA [peroxisome] + L-carnitine [peroxisome] + 0.00075689 prot_Q9UKG9 [extracellular] => CoA [peroxisome] + O-butanoylcarnitine [peroxisome]
   Genes: CROT

2156. Transport of Bytyrylcarnitine from Peroxisomes
   O-butanoylcarnitine [peroxisome] => O-butanoylcarnitine [cytosol]
   Genes: SLC25A20

2157. Transport of Bytyrylcarnitine into Mitochondrial Matrix
   O-butanoylcarnitine [cytosol] => O-butanoylcarnitine [mitochondria]
   Genes: SLC25A20

2158. Transport of Bytyrylcarnitine into Mitochondrial Matrix (reversible)
   O-butanoylcarnitine [mitochondria] => O-butanoylcarnitine [cytosol]
   Genes: SLC25A20

2159. Transport of Bytyrylcarnitine from Peroxisomes (reversible)
   O-butanoylcarnitine [cytosol] => O-butanoylcarnitine [peroxisome]
   Genes: SLC25A20

2160. Esterification of Butyrylcoa to Butyrylcarnitine for Transport (reversible) (No1)
   CoA [peroxisome] + O-butanoylcarnitine [peroxisome] + 0.00075689 prot_Q9UKG9 [extracellular] => butyryl-CoA [peroxisome] + L-carnitine [peroxisome]
   Genes: CROT

2161. Esterification of Of Hexanoylcoa for Transport into Cytosol (No1)
   hexanoyl-CoA [peroxisome] + L-carnitine [peroxisome] + 0.00075689 prot_Q9UKG9 [extracellular] => CoA [peroxisome] + Hexanoyl Carnitine [peroxisome]
   Genes: CROT

2162. Transport of Hexanoylcarnitine into Cytosol
   Hexanoyl Carnitine [peroxisome] => Hexanoyl Carnitine [cytosol]
   Genes: SLC25A20

2163. Transport of Hexanoylcarnitine into Cytosol (reversible)
   Hexanoyl Carnitine [cytosol] => Hexanoyl Carnitine [peroxisome]
   Genes: SLC25A20

2164. Esterification of Of Hexanoylcoa for Transport into Cytosol (reversible) (No1)
   CoA [peroxisome] + Hexanoyl Carnitine [peroxisome] + 0.00075689 prot_Q9UKG9 [extracellular] => hexanoyl-CoA [peroxisome] + L-carnitine [peroxisome]
   Genes: CROT

2165. (reversible) (No2)
   3.1095e-08 prot_Q9NST1 [extracellular] + pmet_HMR_0158_REV [cytosol] => butyryl-CoA [mitochondria] + L-carnitine [cytosol]
   Genes: PNPLA3

2166. (reversible) (No3)
   5.0413e-07 prot_Q16635 [extracellular] + pmet_HMR_0158_REV [cytosol] => butyryl-CoA [mitochondria] + L-carnitine [cytosol]
   Genes: TAFAZZIN

2167. (reversible) (No4)
   0.00038389 prot_Q6P1A2 [extracellular] + pmet_HMR_0158_REV [cytosol] => butyryl-CoA [mitochondria] + L-carnitine [cytosol]
   Genes: LPCAT3

2168. (reversible) (No5)
   1.8519e-05 prot_Q92604 [extracellular] + pmet_HMR_0158_REV [cytosol] => butyryl-CoA [mitochondria] + L-carnitine [cytosol]
   Genes: LPGAT1

2169. (reversible) (No6)
   1.8519e-05 prot_Q96N66 [extracellular] + pmet_HMR_0158_REV [cytosol] => butyryl-CoA [mitochondria] + L-carnitine [cytosol]
   Genes: MBOAT7

2170. (reversible) (No7)
   1.8519e-05 prot_Q5FWF5 [extracellular] + pmet_HMR_0158_REV [cytosol] => butyryl-CoA [mitochondria] + L-carnitine [cytosol]
   Genes: ESCO1

2171. (reversible) (No8)
   1.8519e-05 prot_Q6ZWT7 [extracellular] + pmet_HMR_0158_REV [cytosol] => butyryl-CoA [mitochondria] + L-carnitine [cytosol]
   Genes: MBOAT2

2172. (reversible) (No9)
   5.0413e-07 prot_Q9NWU1 [extracellular] + pmet_HMR_0158_REV [cytosol] => butyryl-CoA [mitochondria] + L-carnitine [cytosol]
   Genes: OXSM

2173. (reversible) (No10)
   1.8519e-05 prot_Q9NRZ7 [extracellular] + pmet_HMR_0158_REV [cytosol] => butyryl-CoA [mitochondria] + L-carnitine [cytosol]
   Genes: AGPAT3

2174. (reversible) (No11)
   5.0413e-07 prot_O00400 [extracellular] + pmet_HMR_0158_REV [cytosol] => butyryl-CoA [mitochondria] + L-carnitine [cytosol]
   Genes: SLC33A1

2175. (reversible) (No12)
   1.8519e-05 prot_Q9H5J4 [extracellular] + pmet_HMR_0158_REV [cytosol] => butyryl-CoA [mitochondria] + L-carnitine [cytosol]
   Genes: ELOVL6

2176. (reversible) (No13)
   1.8519e-05 prot_Q56NI9 [extracellular] + pmet_HMR_0158_REV [cytosol] => butyryl-CoA [mitochondria] + L-carnitine [cytosol]
   Genes: ESCO2

2177. (reversible) (No14)
   0.00038389 prot_Q643R3 [extracellular] + pmet_HMR_0158_REV [cytosol] => butyryl-CoA [mitochondria] + L-carnitine [cytosol]
   Genes: LPCAT4

2178. (reversible) (No15)
   2.0966e-06 prot_O43820 [extracellular] + pmet_HMR_0158_REV [cytosol] => butyryl-CoA [mitochondria] + L-carnitine [cytosol]
   Genes: HYAL3

2179. (reversible) (No16)
   1.8519e-05 prot_Q9NXB9 [extracellular] + pmet_HMR_0158_REV [cytosol] => butyryl-CoA [mitochondria] + L-carnitine [cytosol]
   Genes: ELOVL2

2180. (reversible)
   L-carnitine [extracellular] => L-carnitine [cytosol]
   Genes: SLC22A5

2181. (No2)
   4.6296e-05 prot_Q6PCB7 [extracellular] + pmet_HMR_0225 [extracellular] => palmitolate [cytosol]
   Genes: SLC27A1

2182. (No3)
   4.6296e-05 prot_Q5K4L6 [extracellular] + pmet_HMR_0225 [extracellular] => palmitolate [cytosol]
   Genes: SLC27A3

2183. (No4)
   4.6296e-05 prot_O15540 [extracellular] + pmet_HMR_0225 [extracellular] => palmitolate [cytosol]
   Genes: FABP7

2184. (No5)
   4.6296e-05 prot_Q01469 [extracellular] + pmet_HMR_0225 [extracellular] => palmitolate [cytosol]
   Genes: FABP5

2185. (No6)
   4.6296e-05 prot_Q6P1M0 [extracellular] + pmet_HMR_0225 [extracellular] => palmitolate [cytosol]
   Genes: SLC27A4

2186. HMR 0239
   ATP [cytosol] + H2O [cytosol] + margaric acid [cytosol] => ADP [cytosol] + margaric acid [extracellular] + Pi [cytosol]
   Genes: ABCA1

2187. (arm)
   margaric acid => pmet_HMR_0236  (extracellular)
   Genes: FABP3 or SLC27A1 or SLC27A3 or FABP7 or FABP5 or SLC27A4

2188. (No1)
   4.6296e-05 prot_P05413 [extracellular] + pmet_HMR_0236 [extracellular] => margaric acid [cytosol]
   Genes: FABP3

2189. (No2)
   4.6296e-05 prot_Q6PCB7 [extracellular] + pmet_HMR_0236 [extracellular] => margaric acid [cytosol]
   Genes: SLC27A1

2190. (No3)
   4.6296e-05 prot_Q5K4L6 [extracellular] + pmet_HMR_0236 [extracellular] => margaric acid [cytosol]
   Genes: SLC27A3

2191. (No4)
   4.6296e-05 prot_O15540 [extracellular] + pmet_HMR_0236 [extracellular] => margaric acid [cytosol]
   Genes: FABP7

2192. (No5)
   4.6296e-05 prot_Q01469 [extracellular] + pmet_HMR_0236 [extracellular] => margaric acid [cytosol]
   Genes: FABP5

2193. (No6)
   4.6296e-05 prot_Q6P1M0 [extracellular] + pmet_HMR_0236 [extracellular] => margaric acid [cytosol]
   Genes: SLC27A4

2194. HMR 0253
   ATP [cytosol] + H2O [cytosol] + stearate [cytosol] => ADP [cytosol] + Pi [cytosol] + stearate [extracellular]
   Genes: ABCA1

2195. (arm)
   stearate => pmet_HMR_0248  (extracellular)
   Genes: FABP3 or SLC27A1 or SLC27A3 or FABP7 or FABP5 or SLC27A4

2196. (No1)
   0.0044803 prot_P05413 [extracellular] + pmet_HMR_0248 [extracellular] => stearate [cytosol]
   Genes: FABP3

2197. (No2)
   0.0044803 prot_Q6PCB7 [extracellular] + pmet_HMR_0248 [extracellular] => stearate [cytosol]
   Genes: SLC27A1

2198. (No3)
   0.0044803 prot_Q5K4L6 [extracellular] + pmet_HMR_0248 [extracellular] => stearate [cytosol]
   Genes: SLC27A3

2199. (No4)
   0.0044803 prot_O15540 [extracellular] + pmet_HMR_0248 [extracellular] => stearate [cytosol]
   Genes: FABP7

2200. (No5)
   0.0044803 prot_Q01469 [extracellular] + pmet_HMR_0248 [extracellular] => stearate [cytosol]
   Genes: FABP5

2201. (No6)
   0.0044803 prot_Q6P1M0 [extracellular] + pmet_HMR_0248 [extracellular] => stearate [cytosol]
   Genes: SLC27A4

2202. (arm)
   Na+ + stearate => pmet_HMR_8941  (extracellular)
   Genes: SLC27A1 or SLC27A3 or SLC27A4

2203. (No1)
   0.0044803 prot_Q6PCB7 [extracellular] + pmet_HMR_8941 [extracellular] => Na+ [cytosol] + stearate [cytosol]
   Genes: SLC27A1

2204. (No2)
   0.0044803 prot_Q5K4L6 [extracellular] + pmet_HMR_8941 [extracellular] => Na+ [cytosol] + stearate [cytosol]
   Genes: SLC27A3

2205. (No3)
   0.0044803 prot_Q6P1M0 [extracellular] + pmet_HMR_8941 [extracellular] => Na+ [cytosol] + stearate [cytosol]
   Genes: SLC27A4

2206. HMR_0265
   ATP [cytosol] + H2O [cytosol] + oleate [cytosol] => ADP [cytosol] + oleate [extracellular] + Pi [cytosol]
   Genes: ABCA1

2207. (arm)
   oleate => pmet_HMR_0262  (extracellular)
   Genes: FABP3 or SLC27A1 or SLC27A3 or FABP7 or FABP5 or SLC27A4

2208. (No1)
   4.6296e-05 prot_P05413 [extracellular] + pmet_HMR_0262 [extracellular] => oleate [cytosol]
   Genes: FABP3

2209. ATP-Binding Cassette (ABC) Tcdb:3.A.1.211.1, EC 1.3.3.6
   ATP [cytosol] + H2O [cytosol] + oleate [cytosol] => ADP [cytosol] + H+ [cytosol] + oleate [extracellular] + Pi [cytosol]
   Genes: ABCA1

2210. (arm)
   Na+ + oleate => pmet_HMR_8940  (extracellular)
   Genes: SLC27A1 or SLC27A3 or SLC27A4

2211. (No1)
   4.6296e-05 prot_Q6PCB7 [extracellular] + pmet_HMR_8940 [extracellular] => Na+ [cytosol] + oleate [cytosol]
   Genes: SLC27A1

2212. (No2)
   4.6296e-05 prot_Q5K4L6 [extracellular] + pmet_HMR_8940 [extracellular] => Na+ [cytosol] + oleate [cytosol]
   Genes: SLC27A3

2213. (No3)
   4.6296e-05 prot_Q6P1M0 [extracellular] + pmet_HMR_8940 [extracellular] => Na+ [cytosol] + oleate [cytosol]
   Genes: SLC27A4

2214. Uptake of Octadecenoate (No1)
   ATP [cytosol] + CoA [cytosol] + oleate [extracellular] + 4.6296e-05 prot_Q6P1M0 [extracellular] => AMP [cytosol] + oleoyl-CoA [cytosol] + PPi [cytosol]
   Genes: SLC27A4

2215. (No2)
   4.6296e-05 prot_Q6PCB7 [extracellular] + pmet_HMR_0262 [extracellular] => oleate [cytosol]
   Genes: SLC27A1

2216. (No3)
   4.6296e-05 prot_Q5K4L6 [extracellular] + pmet_HMR_0262 [extracellular] => oleate [cytosol]
   Genes: SLC27A3

2217. (No4)
   4.6296e-05 prot_O15540 [extracellular] + pmet_HMR_0262 [extracellular] => oleate [cytosol]
   Genes: FABP7

2218. (No5)
   4.6296e-05 prot_Q01469 [extracellular] + pmet_HMR_0262 [extracellular] => oleate [cytosol]
   Genes: FABP5

2219. (No6)
   4.6296e-05 prot_Q6P1M0 [extracellular] + pmet_HMR_0262 [extracellular] => oleate [cytosol]
   Genes: SLC27A4

2220. HMR 0281
   ATP [cytosol] + H2O [cytosol] + nonadecylic acid [cytosol] => ADP [cytosol] + nonadecylic acid [extracellular] + Pi [cytosol]
   Genes: ABCA1

2221. (arm)
   nonadecylic acid => pmet_HMR_0278  (extracellular)
   Genes: FABP3 or SLC27A1 or SLC27A3 or FABP7 or FABP5 or SLC27A4

2222. (No1)
   4.6296e-05 prot_P05413 [extracellular] + pmet_HMR_0278 [extracellular] => nonadecylic acid [cytosol]
   Genes: FABP3

2223. (No2)
   4.6296e-05 prot_Q6PCB7 [extracellular] + pmet_HMR_0278 [extracellular] => nonadecylic acid [cytosol]
   Genes: SLC27A1

2224. (No3)
   4.6296e-05 prot_Q5K4L6 [extracellular] + pmet_HMR_0278 [extracellular] => nonadecylic acid [cytosol]
   Genes: SLC27A3

2225. (No4)
   4.6296e-05 prot_O15540 [extracellular] + pmet_HMR_0278 [extracellular] => nonadecylic acid [cytosol]
   Genes: FABP7

2226. (No5)
   4.6296e-05 prot_Q01469 [extracellular] + pmet_HMR_0278 [extracellular] => nonadecylic acid [cytosol]
   Genes: FABP5

2227. (No6)
   4.6296e-05 prot_Q6P1M0 [extracellular] + pmet_HMR_0278 [extracellular] => nonadecylic acid [cytosol]
   Genes: SLC27A4

2228. HMR 0307
   ATP [cytosol] + H2O [cytosol] + mead acid [cytosol] => ADP [cytosol] + mead acid [extracellular] + Pi [cytosol]
   Genes: ABCA1

2229. (arm)
   mead acid => pmet_HMR_0304  (extracellular)
   Genes: FABP3 or SLC27A1 or SLC27A3 or FABP7 or FABP5 or SLC27A4

2230. (No1)
   4.6296e-05 prot_P05413 [extracellular] + pmet_HMR_0304 [extracellular] => mead acid [cytosol]
   Genes: FABP3

2231. (No2)
   4.6296e-05 prot_Q6PCB7 [extracellular] + pmet_HMR_0304 [extracellular] => mead acid [cytosol]
   Genes: SLC27A1

2232. (No3)
   4.6296e-05 prot_Q5K4L6 [extracellular] + pmet_HMR_0304 [extracellular] => mead acid [cytosol]
   Genes: SLC27A3

2233. (No4)
   4.6296e-05 prot_O15540 [extracellular] + pmet_HMR_0304 [extracellular] => mead acid [cytosol]
   Genes: FABP7

2234. (No5)
   4.6296e-05 prot_Q01469 [extracellular] + pmet_HMR_0304 [extracellular] => mead acid [cytosol]
   Genes: FABP5

2235. (No6)
   4.6296e-05 prot_Q6P1M0 [extracellular] + pmet_HMR_0304 [extracellular] => mead acid [cytosol]
   Genes: SLC27A4

2236. HMR 0329
   ATP [cytosol] + H2O [cytosol] + tricosanoic acid [cytosol] => ADP [cytosol] + Pi [cytosol] + tricosanoic acid [extracellular]
   Genes: ABCA1

2237. (arm)
   tricosanoic acid => pmet_HMR_0326  (extracellular)
   Genes: FABP3 or SLC27A1 or SLC27A3 or FABP7 or FABP5 or SLC27A4

2238. (No1)
   4.6296e-05 prot_P05413 [extracellular] + pmet_HMR_0326 [extracellular] => tricosanoic acid [cytosol]
   Genes: FABP3

2239. (No2)
   4.6296e-05 prot_Q6PCB7 [extracellular] + pmet_HMR_0326 [extracellular] => tricosanoic acid [cytosol]
   Genes: SLC27A1

2240. (No3)
   4.6296e-05 prot_Q5K4L6 [extracellular] + pmet_HMR_0326 [extracellular] => tricosanoic acid [cytosol]
   Genes: SLC27A3

2241. (No4)
   4.6296e-05 prot_O15540 [extracellular] + pmet_HMR_0326 [extracellular] => tricosanoic acid [cytosol]
   Genes: FABP7

2242. (No5)
   4.6296e-05 prot_Q01469 [extracellular] + pmet_HMR_0326 [extracellular] => tricosanoic acid [cytosol]
   Genes: FABP5

2243. (No6)
   4.6296e-05 prot_Q6P1M0 [extracellular] + pmet_HMR_0326 [extracellular] => tricosanoic acid [cytosol]
   Genes: SLC27A4

2244. HMR_0339
   ATP [cytosol] + H2O [cytosol] + nervonic acid [cytosol] => ADP [cytosol] + nervonic acid [extracellular] + Pi [cytosol]
   Genes: ABCA1

2245. (arm)
   nervonic acid => pmet_HMR_0336  (extracellular)
   Genes: FABP3 or SLC27A1 or SLC27A3 or FABP7 or FABP5 or SLC27A4

2246. (No1)
   4.6296e-05 prot_P05413 [extracellular] + pmet_HMR_0336 [extracellular] => nervonic acid [cytosol]
   Genes: FABP3

2247. (No2)
   4.6296e-05 prot_Q6PCB7 [extracellular] + pmet_HMR_0336 [extracellular] => nervonic acid [cytosol]
   Genes: SLC27A1

2248. (No3)
   4.6296e-05 prot_Q5K4L6 [extracellular] + pmet_HMR_0336 [extracellular] => nervonic acid [cytosol]
   Genes: SLC27A3

2249. (No4)
   4.6296e-05 prot_O15540 [extracellular] + pmet_HMR_0336 [extracellular] => nervonic acid [cytosol]
   Genes: FABP7

2250. (No5)
   4.6296e-05 prot_Q01469 [extracellular] + pmet_HMR_0336 [extracellular] => nervonic acid [cytosol]
   Genes: FABP5

2251. (No6)
   4.6296e-05 prot_Q6P1M0 [extracellular] + pmet_HMR_0336 [extracellular] => nervonic acid [cytosol]
   Genes: SLC27A4

2252. (arm)
   Na+ + nervonic acid => pmet_HMR_8947  (extracellular)
   Genes: SLC27A1 or SLC27A3 or SLC27A4

2253. (No1)
   4.6296e-05 prot_Q6PCB7 [extracellular] + pmet_HMR_8947 [extracellular] => Na+ [cytosol] + nervonic acid [cytosol]
   Genes: SLC27A1

2254. (No2)
   4.6296e-05 prot_Q5K4L6 [extracellular] + pmet_HMR_8947 [extracellular] => Na+ [cytosol] + nervonic acid [cytosol]
   Genes: SLC27A3

2255. (No3)
   4.6296e-05 prot_Q6P1M0 [extracellular] + pmet_HMR_8947 [extracellular] => Na+ [cytosol] + nervonic acid [cytosol]
   Genes: SLC27A4

2256. Transport of 15-Tetracosenoate, Diffusion (arm)
   ATP [cytosol] + H2O [cytosol] + nervonic acid [extracellular] => pmet_NRVNCABCt [cytosol]
   Genes: SLC27A5 or SLC27A1 or SLC27A3 or SLC27A4

2257. Transport of 15-Tetracosenoate, Diffusion (No1)
   0.00017815 prot_Q9Y2P5 [extracellular] + pmet_NRVNCABCt [cytosol] => ADP [cytosol] + H+ [cytosol] + nervonic acid [cytosol] + Pi [cytosol]
   Genes: SLC27A5

2258. Transport of 15-Tetracosenoate, Diffusion (No2)
   4.6296e-05 prot_Q6PCB7 [extracellular] + pmet_NRVNCABCt [cytosol] => ADP [cytosol] + H+ [cytosol] + nervonic acid [cytosol] + Pi [cytosol]
   Genes: SLC27A1

2259. Transport of 15-Tetracosenoate, Diffusion (No3)
   4.6296e-05 prot_Q5K4L6 [extracellular] + pmet_NRVNCABCt [cytosol] => ADP [cytosol] + H+ [cytosol] + nervonic acid [cytosol] + Pi [cytosol]
   Genes: SLC27A3

2260. Transport of 15-Tetracosenoate, Diffusion (No4)
   4.6296e-05 prot_Q6P1M0 [extracellular] + pmet_NRVNCABCt [cytosol] => ADP [cytosol] + H+ [cytosol] + nervonic acid [cytosol] + Pi [cytosol]
   Genes: SLC27A4

2261. HMR 0347
   ATP [cytosol] + H2O [cytosol] + ximenic acid [cytosol] => ADP [cytosol] + Pi [cytosol] + ximenic acid [extracellular]
   Genes: ABCA1

2262. (arm)
   ximenic acid => pmet_HMR_0344  (extracellular)
   Genes: FABP3 or SLC27A1 or SLC27A3 or FABP7 or FABP5 or SLC27A4

2263. (No1)
   4.6296e-05 prot_P05413 [extracellular] + pmet_HMR_0344 [extracellular] => ximenic acid [cytosol]
   Genes: FABP3

2264. (No2)
   4.6296e-05 prot_Q6PCB7 [extracellular] + pmet_HMR_0344 [extracellular] => ximenic acid [cytosol]
   Genes: SLC27A1

2265. (No3)
   4.6296e-05 prot_Q5K4L6 [extracellular] + pmet_HMR_0344 [extracellular] => ximenic acid [cytosol]
   Genes: SLC27A3

2266. (No4)
   4.6296e-05 prot_O15540 [extracellular] + pmet_HMR_0344 [extracellular] => ximenic acid [cytosol]
   Genes: FABP7

2267. (No5)
   4.6296e-05 prot_Q01469 [extracellular] + pmet_HMR_0344 [extracellular] => ximenic acid [cytosol]
   Genes: FABP5

2268. (No6)
   4.6296e-05 prot_Q6P1M0 [extracellular] + pmet_HMR_0344 [extracellular] => ximenic acid [cytosol]
   Genes: SLC27A4

2269. HMR_0351
   ATP [cytosol] + H2O [cytosol] + linolenate [cytosol] => ADP [cytosol] + linolenate [extracellular] + Pi [cytosol]
   Genes: ABCA1

2270. (arm)
   linolenate => pmet_HMR_0348  (extracellular)
   Genes: FABP3 or SLC27A1 or SLC27A3 or FABP7 or FABP5 or SLC27A4

2271. (No1)
   4.6296e-05 prot_P05413 [extracellular] + pmet_HMR_0348 [extracellular] => linolenate [cytosol]
   Genes: FABP3

2272. ATP-Binding Cassette (ABC) Tcdb:3.A.1.211.1
   ATP [cytosol] + H2O [cytosol] + linolenate [cytosol] => ADP [cytosol] + H+ [cytosol] + linolenate [extracellular] + Pi [cytosol]
   Genes: ABCA1

2273. (No2)
   4.6296e-05 prot_Q6PCB7 [extracellular] + pmet_HMR_0348 [extracellular] => linolenate [cytosol]
   Genes: SLC27A1

2274. (No3)
   4.6296e-05 prot_Q5K4L6 [extracellular] + pmet_HMR_0348 [extracellular] => linolenate [cytosol]
   Genes: SLC27A3

2275. (No4)
   4.6296e-05 prot_O15540 [extracellular] + pmet_HMR_0348 [extracellular] => linolenate [cytosol]
   Genes: FABP7